One subsystem of test_dfba_model (Halo-GEM), a genome-scale metabolic model of an organism that the file does not name: 45 reactions and 37 genes.

1. Thiosulfate transport via ABC system (periplasm) (No1), EC 3.6.3.25
   ATP [cytosol] + H2O [cytosol] + Thiosulfate [periplasm] + 0.00233047 prot_TD01GL001218 [cytosol] + 0.000201766 prot_TD01GL001219 [cytosol] + 3.54286e-05 prot_TD01GL001220 [cytosol] + 0.000950479 prot_TD01GL001221 [cytosol] => ADP [cytosol] + Phosphate [cytosol] + H+ [cytosol] + Thiosulfate [cytosol]
   Genes: TD01GL001218 and TD01GL001219 and TD01GL001220 and TD01GL001221
   Rhea 29871, 29872; MetaNetX MNXR104964

2. Selenite ABC transporter (periplasm)
   ATP [cytosol] + H2O [cytosol] + Selenite [periplasm] => ADP [cytosol] + Phosphate [cytosol] + H+ [cytosol] + Selenite [cytosol]
   Genes: TD01GL001218 and TD01GL001219 and TD01GL001220 and TD01GL001221

3. Sulfate transport via ABC system (periplasm) (No1), EC 3.6.3.25
   ATP [cytosol] + H2O [cytosol] + Sulfate [periplasm] + 6.29505e-06 prot_TD01GL001218 [cytosol] + 2.39815e-08 prot_TD01GL001219 [cytosol] + 2.94097e-05 prot_TD01GL001220 [cytosol] + 0.00270959 prot_TD01GL001221 [cytosol] => ADP [cytosol] + Phosphate [cytosol] + Sulfate [cytosol] + H+ [cytosol]
   Genes: TD01GL001218 and TD01GL001219 and TD01GL001220 and TD01GL001221
   Rhea 10192, 10193; MetaNetX MNXR104655

4. Molybdate transport via ABC system (periplasm) (No1), EC 3.6.3.29
   ATP [cytosol] + H2O [cytosol] + Molybdate [periplasm] + 0.000696582 prot_TD01GL001218 [cytosol] + 0.0127996 prot_TD01GL001219 [cytosol] + 0.00162853 prot_TD01GL001220 [cytosol] + 8.46163e-06 prot_TD01GL001221 [cytosol] => ADP [cytosol] + Phosphate [cytosol] + Molybdate [cytosol] + H+ [cytosol]
   Genes: TD01GL001218 and TD01GL001219 and TD01GL001220 and TD01GL001221
   Rhea 22020, 22021; MetaNetX MNXR101689

5. Selenatenate transport via ABC system (periplasm)
   ATP [cytosol] + H2O [cytosol] + Selenate [periplasm] => ADP [cytosol] + Phosphate [cytosol] + H+ [cytosol] + Selenate [cytosol]
   Genes: TD01GL001218 and TD01GL001219 and TD01GL001220 and TD01GL001221

6. Tungstate transport via ABC system (periplasm) (No1), EC 3.6.3.55
   ATP [cytosol] + H2O [cytosol] + Tungstate [periplasm] + 0.000368243 prot_TD01GL003011 [cytosol] + 0.00295626 prot_TD01GL003012 [cytosol] + 0.00368296 prot_TD01GL003013 [cytosol] => ADP [cytosol] + Phosphate [cytosol] + H+ [cytosol] + Tungstate [cytosol]
   Genes: TD01GL003011 and TD01GL003012 and TD01GL003013
   Rhea 35027, 35028; MetaNetX MNXR104978

7. Ferric-dicitrate transport via ABC system (periplasm)
   ATP [cytosol] + H2O [cytosol] + Fe(III)hydroxamate [periplasm] => ADP [cytosol] + Phosphate [cytosol] + Fe(III)hydroxamate [cytosol] + H+ [cytosol]
   Genes: TD01GL000847 and TD01GL000852 and TD01GL003663
   MetaNetX MNXR99519

8. Ferroxamine transport via ABC system (periplasm)
   ATP [cytosol] + H2O [cytosol] + Generic ferrioxamine-Fe-III [periplasm] => ADP [cytosol] + Phosphate [cytosol] + Generic ferrioxamine-Fe-III [cytosol] + H+ [cytosol]
   Genes: TD01GL000847 and TD01GL000852 and TD01GL003663
   MetaNetX MNXR99556

9. Ferrichrome transport via ABC system (periplasm) (No1), EC 3.6.3.34
   ATP [cytosol] + H2O [cytosol] + Ferrichrome [periplasm] + 0.00134523 prot_TD01GL000847 [cytosol] + 4.64813e-06 prot_TD01GL000852 [cytosol] + 8.36708e-05 prot_TD01GL003663 [cytosol] => ADP [cytosol] + Phosphate [cytosol] + Ferrichrome [cytosol] + H+ [cytosol]
   Genes: TD01GL000847 and TD01GL000852 and TD01GL003663
   MetaNetX MNXR99535

10. Iron transport from ferric-dicitrate via ABC system (periplasm)
   ATP [cytosol] + Fe(III)dicitrate [periplasm] + H2O [cytosol] => ADP [cytosol] + 2 Citrate [cytosol] + Phosphate [cytosol] + Iron (Fe3+) [cytosol] + H+ [cytosol]
   Genes: TD01GL002874 and TD01GL002875 and TD01GL002877 and TD01GL003407
   MetaNetX MNXR99508

11. Enterochelin transport (secretion periplasm)
   Enterochelin [periplasm] + H+ [periplasm] => Enterochelin [extracellular space] + H+ [cytosol]
   Genes: TD01GL001036
   MetaNetX MNXR99548

12. Copper (Cu +1) ABC transporter (periplasm) (No1), EC 3.6.3.54
   ATP [cytosol] + H2O [cytosol] + Cu+ [cytosol] + 4.80663e-06 prot_TD01GL000475 [cytosol] => ADP [cytosol] + Phosphate [cytosol] + Cu+ [periplasm] + H+ [cytosol]
   Genes: TD01GL000475
   Rhea 25792, 25793; MetaNetX MNXR96949

13. Cadmium (Cd+2) transport out via proton antiport (periplasm)
   Cadmium [cytosol] + H+ [periplasm] => Cadmium [periplasm] + H+ [cytosol]
   Genes: TD01GL003776
   Rhea 28739, 28740; MetaNetX MNXR96497

14. Mercury (Hg+2) transport out via proton antiport (periplasm)
   Mercury charged 2 [cytosol] + H+ [periplasm] => Mercury charged 2 [periplasm] + H+ [cytosol]
   Genes: TD01GL003776
   MetaNetX MNXR100624

15. Magnesium (Mg+2) ABC transporter (ubtake, periplasm) (No1), EC 3.6.3.2
   ATP [cytosol] + H2O [cytosol] + Magnesium [periplasm] + 1.86238e-07 prot_TD01GL001923 [cytosol] => ADP [cytosol] + Phosphate [cytosol] + Magnesium [cytosol] + H+ [cytosol]
   Genes: TD01GL001923
   Rhea 10260, 10261; MetaNetX MNXR101505

16. Ammonia reversible transport (periplasm)
   Ammonium [periplasm] => Ammonium [cytosol]
   Genes: TD01GL003658
   Rhea 28747, 28748; MetaNetX MNXR101950

17. Ammonia reversible transport (periplasm) (reversible)
   Ammonium [cytosol] => Ammonium [periplasm]
   Genes: TD01GL003658
   Rhea 28747, 28748; MetaNetX MNXR101950

18. Sodium transport out via proton antiport (cytoplasm to periplasm)
   Sodium [cytosol] + H+ [periplasm] => Sodium [periplasm] + H+ [cytosol]
   Genes: TD01GL003552
   Rhea 29419, 29420; MetaNetX MNXR101803

19. Sulfate transport in via proton symport (periplasm to cytoplasm)
   Sulfate [periplasm] + H+ [periplasm] => Sulfate [cytosol] + H+ [cytosol]
   Genes: TD01GL003734
   Rhea 28574, 28575; MetaNetX MNXR104466

20. Chloride transport out via proton antiport (2:1) (periplasm)
   2 Chloride [periplasm] + H+ [cytosol] => 2 Chloride [cytosol] + H+ [periplasm]
   Genes: TD01GL003796
   Rhea 29567, 29568; MetaNetX MNXR96796

21. Ferric-dicitrate reductase via nadph
   2 Fe(III)dicitrate + Nicotinamide adenine dinucleotide phosphate - reduced => 4 Citrate + 2 Fe2+ + Nicotinamide adenine dinucleotide phosphate + H+  (cytosol)
   Genes: TD01GL000851

22. Iron (Fe+2) transport out via proton antiport (periplasm)
   Fe2+ [cytosol] + H+ [periplasm] => Fe2+ [periplasm] + H+ [cytosol]
   Genes: TD01GL003776
   Rhea 29439, 29440; MetaNetX MNXR99506

23. Ferroxidase (No1), EC 1.16.3.1
   4 Fe2+ + O2 + 4 H+ + 1.15557e-06 prot_TD01GL000596 => 2 H2O + 4 Iron (Fe3+)  (periplasm)
   Genes: TD01GL000596
   Rhea 11148, 11149; KEGG R00078; MetaNetX MNXR99561

24. Iron (III) transport via ABC system (periplasm to cytoplasm), EC 3.6.3.30
   ATP [cytosol] + H2O [cytosol] + Iron (Fe3+) [periplasm] => ADP [cytosol] + Phosphate [cytosol] + Iron (Fe3+) [cytosol] + H+ [cytosol]
   Rhea 12332, 12333; MetaNetX MNXR99525

25. Iron (+2) transport in via permease (no H+)
   Fe2+ [periplasm] => Fe2+ [cytosol]
   Rhea 28486, 28487; MetaNetX MNXR99505

26. Fe-enterobactin reduction via nadph
   2 Fe-enterobactin + Nicotinamide adenine dinucleotide phosphate - reduced => 2 Enterochelin + 2 Fe2+ + Nicotinamide adenine dinucleotide phosphate + H+  (cytosol)
   Genes: TD01GL000851

27. Fe(III)-(2,3-dihydroxybenzoylserine)3 reductase via NADPH
   Nicotinamide adenine dinucleotide phosphate - reduced + 2 2-3-dihydroxybenzoylserine trimer-Fe-III => 2 2-3-dihydroxybenzoylserine trimer + 2 Fe2+ + Nicotinamide adenine dinucleotide phosphate + 3 H+  (cytosol)
   Genes: TD01GL000851

28. Copper transport in via permease (no H+)
   Cu2+ [periplasm] => Copper [cytosol]
   Rhea 28703, 28704; MetaNetX MNXR96951

29. Phosphate reversible transport via symport (periplasm)
   Phosphate [periplasm] + H+ [periplasm] => Phosphate [cytosol] + H+ [cytosol]
   Rhea 29939, 29940; MetaNetX MNXR102872

30. Potassium transport in via proton symport (periplasm)
   Potassium [periplasm] + H+ [periplasm] => Potassium [cytosol] + H+ [cytosol]
   Genes: TD01GL001433 or TD01GL000631 or TD01GL000488
   Rhea 28490, 28491; MetaNetX MNXR100951

31. Potassium transport out via proton antiport (periplasm)
   Potassium [cytosol] + H+ [periplasm] => Potassium [periplasm] + H+ [cytosol]
   Genes: TD01GL003552 or TD01GL002212
   Rhea 29467, 29468; MetaNetX MNXR100939

32. Potassium ABC transporter (periplasm) (No1), EC 3.6.3.10, 3.6.3.12
   ATP [cytosol] + H2O [cytosol] + Potassium [periplasm] + 4.83074e-06 prot_TD01GL001428 [cytosol] + 6.11417e-05 prot_TD01GL001429 [cytosol] + 0.00204436 prot_TD01GL001430 [cytosol] => ADP [cytosol] + Phosphate [cytosol] + Potassium [cytosol] + H+ [cytosol]
   Genes: TD01GL001428 and TD01GL001429 and TD01GL001430
   Rhea 16777, 16778; MetaNetX MNXR100657

33. Zinc (Zn+2) transport out via proton antiport (periplasm)
   H+ [periplasm] + Zinc [cytosol] => H+ [cytosol] + Zinc [periplasm]
   Genes: TD01GL003776
   Rhea 28839, 28840; MetaNetX MNXR105278

34. Zinc (Zn+2) transport via ABC system (periplasm) (No1), EC 3.6.3.5
   ATP [cytosol] + H2O [cytosol] + Zinc [periplasm] + 6.75593e-08 prot_TD01GL000228 [periplasm] + 0.000180002 prot_TD01GL000229 [periplasm] + 1.5767e-08 prot_TD01GL002075 [periplasm] => ADP [cytosol] + Phosphate [cytosol] + H+ [cytosol] + Zinc [cytosol]
   Genes: TD01GL000228 and TD01GL000229 and TD01GL002075
   Rhea 29795, 29796; MetaNetX MNXR105281

35. Nickle (Ni+2) transport out via proton antiport (periplasm)
   Nickel [cytosol] + H+ [periplasm] => Nickel [periplasm] + H+ [cytosol]
   Genes: TD01GL003776
   MetaNetX MNXR101956

36. Nickel transport via ABC system (uptake, periplasm) (arm)
   ATP [cytosol] + H2O [cytosol] + Nickel [periplasm] => pmet_ABC-20-RXN [cytosol]

37. Nickel transport via ABC system (uptake, periplasm) (No1), EC 3.6.3.24
   pmet_ABC-20-RXN + 1.585e-08 prot_TD01GL001923 => ADP + Phosphate + Nickel + H+  (cytosol)
   Genes: TD01GL001923
   Rhea 15557, 15558; MetaNetX MNXR101959

38. Nickel transport via ABC system (uptake, periplasm) (No2), EC 3.6.3.24
   pmet_ABC-20-RXN + 0.00436631 prot_TD01GL000690 => ADP + Phosphate + Nickel + H+  (cytosol)
   Genes: TD01GL000690
   Rhea 15557, 15558; MetaNetX MNXR101959

39. Nickel transport via ABC system (uptake, periplasm) (No3), EC 3.6.3.24
   pmet_ABC-20-RXN + 2.78319e-06 prot_TD01GL001090 => ADP + Phosphate + Nickel + H+  (cytosol)
   Genes: TD01GL001090
   Rhea 15557, 15558; MetaNetX MNXR101959

40. Cobalt (Co+2) transport out via proton antiport (periplasm)
   Co2+ [cytosol] + H+ [periplasm] => Co2+ [periplasm] + H+ [cytosol]
   Genes: TD01GL003776
   MetaNetX MNXR96820

41. Cobalt transport in via permease (no H+)
   Co2+ [periplasm] => Co2+ [cytosol]
   Rhea 28578, 28579; MetaNetX MNXR96821

42. Manganese (Mn+2) transport out via proton antiport (periplasm)
   Manganese [cytosol] + H+ [periplasm] => Manganese [periplasm] + H+ [cytosol]
   Genes: TD01GL003776
   MetaNetX MNXR101669

43. Manganese transport in via permease (no H+)
   Manganese [periplasm] => Manganese [cytosol]
   Rhea 28699, 28700; MetaNetX MNXR101670

44. Calcium / sodium antiporter (1:1)
   Calcium [cytosol] + Sodium [periplasm] => Calcium [periplasm] + Sodium [cytosol]
   Genes: TD01GL001703
   Rhea 29255, 29256; MetaNetX MNXR96460

45. Calcium / sodium antiporter (1:1) (reversible)
   Calcium [periplasm] + Sodium [cytosol] => Calcium [cytosol] + Sodium [periplasm]
   Genes: TD01GL001703
   Rhea 29255, 29256; MetaNetX MNXR96460

Subsystem: Inorganic Ion Transport and Metabolism